# Cardiolipin Biosynthesis CL(14:0/18:1(9Z)/18:2(9Z,12Z)/14:0) (SMP0200922)

Organism: Homo sapiens
Category: Metabolite Pathway / Metabolic

## Reactions among these elements
1. Dihydroxyacetone phosphate + NADH => Glycerol 3-phosphate + NAD; catalysed by Glycerol-3-phosphate dehydrogenase [NAD(+)], cytoplasmic (GPD1)
2. CDP-DG(14:0/18:1(9Z)) + Glycerol 3-phosphate => PGP(14:0/18:1(9Z)) + Cytidine monophosphate; catalysed by CDP-diacylglycerol--glycerol-3-phosphate 3-phosphatidyltransferase, mitochondrial
3. Tetradecanoyl-CoA  + Glycerol 3-phosphate => Coenzyme A + LysoPA(14:0/0:0); catalysed by Glycerol-3-phosphate acyltransferase (GPAM), glycerol-3-phosphate acyltransferase
4. LysoPA(14:0/0:0) + Oleoyl-CoA => Coenzyme A + PA(14:0/18:1(9Z)); catalysed by 1-Acyl-sn-glycerol-3-phosphate acyltransferase epsilon

## Proteins
Glycerol-3-phosphate dehydrogenase [NAD(+)], cytoplasmic (GPD1, P21695); 1-Acyl-sn-glycerol-3-phosphate acyltransferase epsilon (AGPAT5, Q9NUQ2); Phosphatidate cytidylyltransferase 2 (CDS2, O95674); CDP-diacylglycerol--glycerol-3-phosphate 3-phosphatidyltransferase, mitochondrial (PGS1, Q32NB8); Phosphatidylglycerophosphatase and protein-tyrosine phosphatase 1 (PTPMT1, Q8WUK0); Cardiolipin synthase (CRLS1, Q9UJA2); Glycerol-3-phosphate acyltransferase

## Genes in the diagram
GPAM

## Metabolites
CDP-DG(14:0/18:1(9Z)); Coenzyme A; Cytidine monophosphate; Cytidine triphosphate; Dihydroxyacetone phosphate; Glycerol 3-phosphate; Hydrogen Ion; LysoPA(14:0/0:0); NAD; NADH; Oleoyl-CoA; PA(14:0/18:1(9Z)); PG(16:0/16:0); PGP(14:0/18:1(9Z)); Phosphate; Pyrophosphate; Tetradecanoyl-CoA ; Water

## Description
Cardiolipin (CL) is an important component of the inner mitochondrial membrane where it constitutes about 20% of the total lipid composition. It is essential for the optimal function of numerous enzymes that are involved in mitochondrial energy metabolism (Wikipedia). Cardiolipin biosynthesis occurs mainly in the mitochondria, but there also exists an alternative synthesis route for CDP-diacylglycerol that takes place in the endoplasmic reticulum. This second route may supplement this pathway. All membrane-localized enzymes are coloured dark green in the image. First, dihydroxyacetone phosphate (or glycerone phosphate) from glycolysis is used by the cytosolic enzyme glycerol-3-phosphate dehydrogenase [NAD(+)] to synthesize sn-glycerol 3-phosphate. Second, the mitochondrial outer membrane enzyme glycerol-3-phosphate acyltransferase esterifies an acyl-group to the sn-1 position of sn-glycerol 3-phosphate to form 1-acyl-sn-glycerol 3-phosphate (lysophosphatidic acid or LPA). Third, the enzyme 1-acyl-sn-glycerol-3-phosphate acyltransferase converts LPA into phosphatidic acid (PA or 1,2-diacyl-sn-glycerol 3-phosphate) by esterifying an acyl-group to the sn-2 position of the glycerol backbone. PA is then transferred to the inner mitochondrial membrane to continue cardiolipin synthesis. Fourth, magnesium-dependent phosphatidate cytidylyltransferase catalyzes the conversion of PA into CDP-diacylglycerol. Fifth, CDP-diacylglycerol--glycerol-3-phosphate 3-phosphatidyltransferase synthesizes phosphatidylglycerophosphate (PGP). Sixth, phosphatidylglycerophosphatase and protein-tyrosine phosphatase dephosphorylates PGP to form phosphatidylglycerol (PG). Last, cardiolipin synthase catalyzes the synthesis of cardiolipin by transferring a phosphatidyl group from a second CDP-diacylglycerol to PG. It requires a divalent metal cation cofactor.

## References
PMID 16678169, PMID 21173190, PMID 22409430, PMID 18238778, PMID 16460752, PMID 24549054, PMID 7772607, PMID 14702039, PMID 17974005